One subsystem of reduced_model_S16 (LewisLabUCSD/iCHO3K), a genome-scale metabolic model of an organism or community that the file does not name: 22 reactions and 28 genes.

- citrate <-> h2o + cis-aconitate in the cytosol. Aconitase (half-reaction A, Citrate hydro-lyase) (EC 4.2.1.3), encoded by Aco1.
- isocitrate <-> h2o + cis-aconitate in the cytosol. Aconitase (half-reaction B, Isocitrate hydro-lyase) (EC 4.2.1.3), encoded by Aco1.
- citrate <-> isocitrate in the cytosol. aconitase (EC 4.2.1.3), encoded by Aco1.
- NADP+ + isocitrate <-> H+ + NADPH + oxalatosuccinate(3-) in the cytosol. isocitrate dehydrogenase (NADP) (EC 1.1.1.42), encoded by Idh1 or LOC100761102.
- NADP+ + isocitrate -> 2-oxoglutarate + co2 + NADPH in the cytosol. isocitrate dehydrogenase (NADP), encoded by Idh1 or LOC100761102.
- fumarate + h2o <-> (s)-malate(2-) in the cytosol. fumarase (EC 4.2.1.2), encoded by Fh.
- NAD+ + (s)-malate(2-) <-> H+ + NADH + oxaloacetate in the cytosol. malate dehydrogenase (EC 1.1.1.299, 1.1.1.37), encoded by Mdh1b or Mdh1.
- isocitrate + NADP+ -> 2-oxoglutarate + co2 + NADPH in the peroxisome. Isocitrate dehydrogenase (NADP+) (EC 1.1.1.42), encoded by Idh1 or LOC100761102.
- (s)-malate(2-) + NAD+ <-> oxaloacetate + H+ + NADH in the peroxisome. malate dehydrogenase, peroxisomal, encoded by Mdh1b or Mdh1.
- succinate + ubiquinone-10 -> ubiquinol-10 + fumarate in the mitochondrion. Succinate:Ubiquinone Oxidoreductase, encoded by Sdha and Sdhb and Sdhc and Sdhd.
- h2o + fumarate <-> (s)-malate(2-) in the mitochondrion. fumarase, mitochondrial (EC 4.2.1.2), encoded by Fh.
- NAD+ + (s)-malate(2-) <-> H+ + oxaloacetate + NADH in the mitochondrion. malate dehydrogenase, mitochondrial (EC 1.1.1.299, 1.1.1.37), encoded by Mdh2.
- h2o + acetyl-coa + oxaloacetate -> CoA + H+ + citrate in the mitochondrion. citrate synthase (EC 2.3.3.1, 2.3.3.16, 2.3.3.3), encoded by Cs.
- citrate <-> h2o + cis-aconitate in the mitochondrion. Aconitase (half-reaction A, Citrate hydro-lyase), encoded by Aco2.
- isocitrate <-> h2o + cis-aconitate in the mitochondrion. Aconitase (half-reaction B, Isocitrate hydro-lyase), encoded by Aco2.
- citrate <-> isocitrate in the mitochondrion. Aconitate hydratase (EC 4.2.1.3), encoded by Aco2.
- NAD+ + isocitrate -> 2-oxoglutarate + NADH + co2 in the mitochondrion. Isocitrate dehydrogenase (NAD+) (EC 1.1.1.286, 1.1.1.41), encoded by (Idh3a and Idh3b and Idh3g) or LOC100772968.
- CoA + 2-oxoglutarate + NAD+ -> NADH + co2 + succinyl-coa in the mitochondrion. 2-oxoglutarate dehydrogenase (EC 1.2.1.52, 1.2.4.2, 1.8.1.4), encoded by (Dld or LOC113833384) and Dlst and (Ogdh or Ogdhl).
- CoA + succinate + gtp c10h12n5o14p3 <-> phosphate + succinyl-coa + gdp c10h12n5o11p2 in the mitochondrion. Succinate--CoA ligase (GDP-forming) (EC 6.2.1.4), encoded by Suclg1 and Suclg2.
- CoA + succinate + atp c10h12n5o13p3 <-> adp c10h12n5o10p2 + phosphate + succinyl-coa in the mitochondrion. Succinate--CoA ligase (ADP-forming) (EC 6.2.1.5), encoded by Suclg1 and Sucla2.
- NADP+ + isocitrate <-> 2-oxoglutarate + co2 + NADPH in the mitochondrion. Isocitrate dehydrogenase (NADP+), encoded by Idh2 or LOC100764431.
- l-alanine + 2-oxoglutarate <-> pyruvate + l-glutamate(1-) in the mitochondrion. L-Alanine:2-oxoglutarate aminotransferase Glutamate metabolism / Alanine and aspartate metabolism EC:2.6.1.2, encoded by Gpt2.

Genes: Aco1, Aco2, Idh1, LOC100761102, Dld, LOC113833384, Dlst, Ogdh, Ogdhl, Cs, Fh, Idh3a, Idh3b, Idh3g, LOC100772968, Idh2, LOC100764431, Mdh1b, Mdh1, Mdh2, Gpt2, Sdha, Sdhb, Sdhc, Sdhd, Suclg1, Suclg2, Sucla2

Subsystem: CITRIC ACID CYCLE